# Nitrogen metabolism - Mycobacterium sp. MOTT36Y
KEGG pathway mmm00910
Organism: Mycobacterium sp. MOTT36Y (Prokaryotes > Bacteria > Actinomycetota > Mycobacterium)
The steps and any description are KEGG's general ones. This genome's genes are matched to them by orthology.
Class: Metabolism > Energy metabolism

Dissimilatory nitrate reduction, nitrate => ammonia (module M00530, complete in this genome)
1. Nitrate => Nitrite. Nitrite + Acceptor + H2O <=> Nitrate + Reduced acceptor (R00798, EC 1.7.99.-). Catalysed by nitrate reductase / nitrite oxidoreductase, alpha subunit: W7S_05925; nitrate reductase / nitrite oxidoreductase, beta subunit: W7S_05930; nitrate reductase gamma subunit: W7S_05940. Alternatively: Nitrate + Hydroquinone <=> Nitrite + Quinone + H2O (R09497, EC 1.7.5.1). Catalysed by nitrate reductase / nitrite oxidoreductase, alpha subunit: W7S_05925; nitrate reductase / nitrite oxidoreductase, beta subunit: W7S_05930; nitrate reductase gamma subunit: W7S_05940.
2. Nitrite => Ammonia. Ammonia + 3 NAD+ + 2 H2O <=> Nitrite + 3 NADH + 3 H+ (R00787, EC 1.7.1.15). Catalysed by nitrite reductase (NADH) large subunit: W7S_24120; nitrite reductase (NADH) small subunit: W7S_24115.

Further reactions
  Nitric oxide => Nitrous oxide. 2 Nitric oxide + 2 Ferrocytochrome c + 2 H+ <=> Nitrous oxide + 2 Ferricytochrome c + H2O (R00294, EC 1.7.2.5). Catalysed by nitric oxide reductase subunit B: W7S_09265, W7S_19310.
  Ammonia => L-Glutamine. ATP + L-Glutamate + Ammonia <=> ADP + Orthophosphate + L-Glutamine (R00253, EC 6.3.1.2). Catalysed by glutamine synthetase: W7S_10405, W7S_10535, W7S_12905, W7S_17740.
  L-Glutamate <=> Ammonia. L-Glutamate + NAD+ + H2O <=> 2-Oxoglutarate + Ammonia + NADH + H+ (R00243, EC 1.4.1.2). Catalysed by glutamate dehydrogenase: W7S_07455.
  L-Glutamate <=> Ammonia. L-Glutamate + NADP+ + H2O <=> 2-Oxoglutarate + Ammonia + NADPH + H+ (R00248, EC 1.4.1.13). Catalysed by glutamate synthase (NADPH) large chain: W7S_00840; glutamate synthase (NADPH) small chain: gltD (W7S_00845).
  L-Glutamine => L-Glutamate. 2 L-Glutamate + NADP+ <=> L-Glutamine + 2-Oxoglutarate + NADPH + H+ (R00114, EC 1.4.1.13). Catalysed by glutamate synthase (NADPH) large chain: W7S_00840; glutamate synthase (NADPH) small chain: gltD.
  CO2 => HCO3-. HCO3- + H+ <=> CO2 + H2O (R10092, EC 4.2.1.1). Catalysed by carbonic anhydrase: W7S_02315, W7S_06470.
  HCO3- + Cyanate => Carbamate. Cyanate + H+ + HCO3- <=> CO2 + Carbamate (R03546, EC 4.2.1.104). Catalysed by cyanate lyase: W7S_12010, W7S_22315.
  2-Nitropropane => Nitrite. Ethylnitronate + Oxygen + Reduced FMN <=> Acetaldehyde + Nitrite + FMN + H2O (R00025, EC 1.13.12.16). Catalysed by nitronate monooxygenase: W7S_12735, W7S_13670, W7S_16705, W7S_17505, W7S_24575.
  Nitrile => Ammonia. Nitrile + 2 H2O <=> Carboxylate + Ammonia (R00540, EC 3.5.5.1). Catalysed by nitrilase: W7S_20220.

Other genes on the map
  W7S_24075: narU [K02575]
  W7S_24095: transporter, major facilitator family protein [K02575]

Modules complete in this genome
  Dissimilatory nitrate reduction, nitrate => ammonia (M00530)
